A KEGG organism pathway
Organism: Streptomyces sp. HP-A2021 (Prokaryotes > Bacteria > Actinomycetota > Streptomyces)
Projected from a reference pathway through KEGG orthologs, so not all of it need apply to this organism.
Only part of this genome's gene assignments is listed here.

Reaction sequence 1:
(1) beta-D-Glucose 6-phosphate => D-Glucono-1,5-lactone 6-phosphate. beta-D-Glucose 6-phosphate + NADP+ <=> D-Glucono-1,5-lactone 6-phosphate + NADPH + H+ (R02736, EC 1.1.1.363, 1.1.1.49). Catalysed by glucose-6-phosphate 1-dehydrogenase: zwf (MQE23_07835), zwf (MQE23_33615). Alternatively: beta-D-Glucose 6-phosphate + NAD+ <=> D-Glucono-1,5-lactone 6-phosphate + NADH + H+ (R10907, EC 1.1.1.363). Catalysed by glucose-6-phosphate 1-dehydrogenase: zwf.
(2) D-Glucono-1,5-lactone 6-phosphate => 6-Phospho-D-gluconate. D-Glucono-1,5-lactone 6-phosphate + H2O <=> 6-Phospho-D-gluconate (R02035, EC 3.1.1.31). Catalysed by 6-phosphogluconolactonase: pgl (MQE23_33605).
(3) 6-Phospho-D-gluconate => D-Ribulose 5-phosphate. 6-Phospho-D-gluconate + NADP+ <=> D-Ribulose 5-phosphate + CO2 + NADPH + H+ (R01528, EC 1.1.1.44). Catalysed by 6-phosphogluconate dehydrogenase: gndA (MQE23_06245), gnd (MQE23_07850), gnd (MQE23_22450). Alternatively: 6-Phospho-D-gluconate + NAD+ <=> D-Ribulose 5-phosphate + CO2 + NADH + H+ (R10221, EC 1.1.1.343). Catalysed by 6-phosphogluconate dehydrogenase: gndA, gnd.

Reaction sequence 2 (genes listed for only part of it):
(1) D-Fructose 6-phosphate + D-Glyceraldehyde 3-phosphate <=> D-Erythrose 4-phosphate + D-Xylulose 5-phosphate (R01067, EC 2.2.1.1). Catalysed by transketolase: MQE23_09020.
(2) D-Erythrose 4-phosphate + D-Fructose 6-phosphate <=> Sedoheptulose 7-phosphate + D-Glyceraldehyde 3-phosphate. Sedoheptulose 7-phosphate + D-Glyceraldehyde 3-phosphate <=> D-Erythrose 4-phosphate + D-Fructose 6-phosphate (R08575, EC 2.2.1.2). Catalysed by transaldolase: tal (MQE23_07830), tal (MQE23_33620).
(3) Sedoheptulose 7-phosphate + D-Glyceraldehyde 3-phosphate <=> D-Ribose 5-phosphate + D-Xylulose 5-phosphate (R01641, EC 2.2.1.1). Catalysed by transketolase: MQE23_09020.
(4) D-Xylulose 5-phosphate <=> D-Ribulose 5-phosphate. Reaction R01529.
(5) D-Ribulose 5-phosphate <=> D-Ribose 5-phosphate. D-Ribose 5-phosphate <=> D-Ribulose 5-phosphate (R01056, EC 5.3.1.6). Catalysed by ribose 5-phosphate isomerase B: MQE23_29435.

Reaction sequence 3 (genes listed for only part of it):
(1) beta-D-Glucose 6-phosphate => D-Glucono-1,5-lactone 6-phosphate. Reaction R02736 (zwf), as in step 1 of reaction sequence 1. Alternatively: Reaction R10907 (zwf), as in step 1 of reaction sequence 1.
(2) D-Glucono-1,5-lactone 6-phosphate => 6-Phospho-D-gluconate. Reaction R02035 (pgl), as in step 2 of reaction sequence 1.
(3) 6-Phospho-D-gluconate => D-Ribulose 5-phosphate. Reaction R01528 (gndA, gnd), as in step 3 of reaction sequence 1. Alternatively: Reaction R10221 (gndA, gnd), as in step 3 of reaction sequence 1.
(4) D-Ribulose 5-phosphate <=> D-Xylulose 5-phosphate. Reaction R01529.
(5) From the product of step 3: D-Ribulose 5-phosphate <=> D-Ribose 5-phosphate. Reaction R01056 (MQE23_29435), as in step 5 of reaction sequence 2.
(6) D-Ribose 5-phosphate + D-Xylulose 5-phosphate <=> Sedoheptulose 7-phosphate + D-Glyceraldehyde 3-phosphate. Reaction R01641 (MQE23_09020), as in step 3 of reaction sequence 2.
(7) Sedoheptulose 7-phosphate + D-Glyceraldehyde 3-phosphate <=> D-Erythrose 4-phosphate + D-Fructose 6-phosphate. Reaction R08575 (tal), as in step 2 of reaction sequence 2.
(8) D-Erythrose 4-phosphate + D-Xylulose 5-phosphate <=> D-Fructose 6-phosphate + D-Glyceraldehyde 3-phosphate. Reaction R01067 (MQE23_09020), as in step 1 of reaction sequence 2.
(9) D-Fructose 6-phosphate <=> alpha-D-Glucose 6-phosphate. alpha-D-Glucose 6-phosphate <=> D-Fructose 6-phosphate (R13199, EC 5.3.1.9). Catalysed by glucose-6-phosphate isomerase: pgi (MQE23_07845), pgi (MQE23_33555).
(10) alpha-D-Glucose 6-phosphate <=> beta-D-Glucose 6-phosphate (R02739, EC 5.3.1.9). Catalysed by glucose-6-phosphate isomerase: pgi.

Further reactions:
- 2-Dehydro-3-deoxy-6-phospho-D-gluconate <=> D-Glyceraldehyde 3-phosphate + Pyruvate (R05605, EC 4.1.2.14). Catalysed by 2-dehydro-3-deoxyphosphogluconate aldolase / (4S)-4-hydroxy-2-oxoglutarate aldolase: eda (MQE23_31415).
- D-Fructose 1,6-bisphosphate => D-Fructose 6-phosphate. D-Fructose 1,6-bisphosphate + H2O <=> D-Fructose 6-phosphate + Orthophosphate (R00762, EC 3.1.3.11). Catalysed by fructose-1,6-bisphosphatase II: glpX (MQE23_16120).
- alpha-D-Glucose 6-phosphate <=> beta-D-Fructose 6-phosphate (R02740, EC 5.3.1.9). Catalysed by glucose-6-phosphate isomerase: pgi.
- alpha-D-Ribose 1-phosphate <=> D-Ribose 5-phosphate (R01057, EC 5.4.2.2). Catalysed by phosphoglucomutase: pgm (MQE23_01005).

This pathway is Pentose phosphate pathway - Streptomyces sp. HP-A2021.
KEGG pathway sthp00030
Class: Metabolism > Carbohydrate metabolism

Modules complete in this genome:
- Pentose phosphate pathway, oxidative phase, glucose-6P => ribulose-5P (M00006)
- Pentose phosphate pathway, non-oxidative phase, fructose-6P => ribose-5P (M00007)
